Microbial metabolism in diverse environments - Curtobacterium sp. BH-2-1-1 (part 1 of 2)
KEGG pathway cub01120
Organism: Curtobacterium sp. BH-2-1-1 (Prokaryotes > Bacteria > Actinomycetota > Curtobacterium)
Derived from the reference map by orthology, which does not show that the pathway is active here.
Class: Pathway map

[Pentose phosphate pathway (Pentose phosphate cycle) (module M00004, complete in this genome)]
Step 1: beta-D-Glucose 6-phosphate <=> D-Glucono-1,5-lactone 6-phosphate. beta-D-Glucose 6-phosphate + NADP+ <=> D-Glucono-1,5-lactone 6-phosphate + NADPH + H+ (R02736, EC 1.1.1.363, 1.1.1.49). Catalysed by glucose-6-phosphate 1-dehydrogenase: BJK06_00030, BJK06_12460, BJK06_15690. Alternatively: beta-D-Glucose 6-phosphate + NAD+ <=> D-Glucono-1,5-lactone 6-phosphate + NADH + H+ (R10907, EC 1.1.1.363). Catalysed by glucose-6-phosphate 1-dehydrogenase: BJK06_00030, BJK06_12460, BJK06_15690.
Step 2: D-Glucono-1,5-lactone 6-phosphate <=> 6-Phospho-D-gluconate. D-Glucono-1,5-lactone 6-phosphate + H2O <=> 6-Phospho-D-gluconate (R02035, EC 3.1.1.31). Catalysed by 6-phosphogluconolactonase: BJK06_00040; 6-phosphogluconolactonase: BJK06_05390.
Step 3: 6-Phospho-D-gluconate <=> D-Ribulose 5-phosphate. 6-Phospho-D-gluconate + NADP+ <=> D-Ribulose 5-phosphate + CO2 + NADPH + H+ (R01528, EC 1.1.1.44). Catalysed by 6-phosphogluconate dehydrogenase: BJK06_03960, BJK06_08090. Alternatively: 6-Phospho-D-gluconate + NAD+ <=> D-Ribulose 5-phosphate + CO2 + NADH + H+ (R10221, EC 1.1.1.343). Catalysed by 6-phosphogluconate dehydrogenase: BJK06_03960, BJK06_08090.
Step 4: D-Ribulose 5-phosphate <=> D-Xylulose 5-phosphate (R01529, EC 5.1.3.1). Catalysed by ribulose-phosphate 3-epimerase: BJK06_00280.
Step 5: From the product of step 3: D-Ribulose 5-phosphate <=> D-Ribose 5-phosphate. D-Ribose 5-phosphate <=> D-Ribulose 5-phosphate (R01056, EC 5.3.1.6). Catalysed by ribose 5-phosphate isomerase B: BJK06_01760, BJK06_02690, BJK06_12995.
Step 6: D-Ribose 5-phosphate + D-Xylulose 5-phosphate <=> Sedoheptulose 7-phosphate + D-Glyceraldehyde 3-phosphate. Sedoheptulose 7-phosphate + D-Glyceraldehyde 3-phosphate <=> D-Ribose 5-phosphate + D-Xylulose 5-phosphate (R01641, EC 2.2.1.1). Catalysed by transketolase: BJK06_00015.
Step 7: Sedoheptulose 7-phosphate + D-Glyceraldehyde 3-phosphate <=> D-Erythrose 4-phosphate + D-Fructose 6-phosphate (R08575, EC 2.2.1.2). Catalysed by transaldolase: BJK06_00020, BJK06_03630.
Step 8: D-Erythrose 4-phosphate + D-Xylulose 5-phosphate <=> D-Fructose 6-phosphate + D-Glyceraldehyde 3-phosphate. D-Fructose 6-phosphate + D-Glyceraldehyde 3-phosphate <=> D-Erythrose 4-phosphate + D-Xylulose 5-phosphate (R01067, EC 2.2.1.1). Catalysed by transketolase: BJK06_00015.
Step 9: D-Fructose 6-phosphate <=> alpha-D-Glucose 6-phosphate. alpha-D-Glucose 6-phosphate <=> D-Fructose 6-phosphate (R13199, EC 5.3.1.9). Catalysed by glucose-6-phosphate isomerase: BJK06_00025, BJK06_11735.
Step 10: alpha-D-Glucose 6-phosphate <=> beta-D-Glucose 6-phosphate (R02739, EC 5.3.1.9). Catalysed by glucose-6-phosphate isomerase: BJK06_00025, BJK06_11735.

[Formaldehyde assimilation, ribulose monophosphate pathway (module M00345, complete in this genome)]
Step 1: D-Ribulose 5-phosphate + Formaldehyde <=> D-arabino-Hex-3-ulose 6-phosphate (R05338, EC 4.1.2.43). Catalysed by 3-hexulose-6-phosphate synthase: BJK06_08985.
Step 2: D-arabino-Hex-3-ulose 6-phosphate <=> D-Fructose 6-phosphate (R05339, EC 5.3.1.27). Catalysed by 6-phospho-3-hexuloisomerase: BJK06_08980.
Step 3: D-Fructose 6-phosphate <=> D-Fructose 1,6-bisphosphate. ATP + D-Fructose 6-phosphate <=> ADP + D-Fructose 1,6-bisphosphate (R00756, EC 2.7.1.11). Catalysed by ATP-dependent phosphofructokinase / diphosphate-dependent phosphofructokinase: BJK06_07405.
Step 4: D-Fructose 1,6-bisphosphate <=> D-Glyceraldehyde 3-phosphate. D-Fructose 1,6-bisphosphate <=> Glycerone phosphate + D-Glyceraldehyde 3-phosphate (R01068, EC 4.1.2.13). Catalysed by fructose-bisphosphate aldolase, class II: BJK06_03685, BJK06_08805.

[Phosphate acetyltransferase-acetate kinase pathway, acetyl-CoA => acetate (module M00579, complete in this genome)]
Step 1: Acetyl-CoA <=> Acetyl phosphate. Acetyl-CoA + Orthophosphate <=> CoA + Acetyl phosphate (R00230, EC 2.3.1.8). Catalysed by phosphate acetyltransferase: BJK06_14020.
Step 2: Acetyl phosphate <=> Acetate. ATP + Acetate <=> ADP + Acetyl phosphate (R00315, EC 2.7.2.1). Catalysed by acetate kinase: BJK06_14025.

[Reductive pentose phosphate cycle (Calvin cycle) (module M00165, partly present)]
Step 1: CO2 + D-Ribulose 1,5-bisphosphate <=> 3-Phospho-D-glycerate. Reaction R00024. No gene is listed for this step.
Step 2: 3-Phospho-D-glycerate <=> 3-Phospho-D-glyceroyl phosphate. ATP + 3-Phospho-D-glycerate <=> ADP + 3-Phospho-D-glyceroyl phosphate (R01512, EC 2.7.2.3). Catalysed by phosphoglycerate kinase: BJK06_00060.
Step 3: 3-Phospho-D-glyceroyl phosphate <=> D-Glyceraldehyde 3-phosphate. D-Glyceraldehyde 3-phosphate + Orthophosphate + NAD+ <=> 3-Phospho-D-glyceroyl phosphate + NADH + H+ (R01061, EC 1.2.1.12). Catalysed by glyceraldehyde 3-phosphate dehydrogenase (phosphorylating): BJK06_00065, BJK06_03080.
Step 4: D-Glyceraldehyde 3-phosphate <=> Glycerone phosphate (R01015, EC 5.3.1.1). Catalysed by triosephosphate isomerase (TIM): BJK06_00055, BJK06_01755.
Step 5: D-Glyceraldehyde 3-phosphate + Glycerone phosphate <=> D-Fructose 1,6-bisphosphate. Reaction R01068 (BJK06_03685, BJK06_08805), as in step 4 of module M00345.
Step 6: D-Fructose 1,6-bisphosphate <=> D-Fructose 6-phosphate. D-Fructose 1,6-bisphosphate + H2O <=> D-Fructose 6-phosphate + Orthophosphate (R00762, EC 3.1.3.11). Catalysed by fructose-1,6-bisphosphatase II: BJK06_03680.
Step 7: D-Fructose 6-phosphate + D-Glyceraldehyde 3-phosphate <=> D-Erythrose 4-phosphate + D-Xylulose 5-phosphate. Reaction R01067 (BJK06_00015), as in step 8 of module M00004.
Step 8: D-Erythrose 4-phosphate + Glycerone phosphate <=> Sedoheptulose 1,7-bisphosphate. Sedoheptulose 1,7-bisphosphate <=> Glycerone phosphate + D-Erythrose 4-phosphate (R01829, EC 4.1.2.13). Catalysed by fructose-bisphosphate aldolase, class II: BJK06_03685, BJK06_08805.
Step 9: From the product of step 7: D-Erythrose 4-phosphate + D-Fructose 6-phosphate <=> Sedoheptulose 7-phosphate + D-Glyceraldehyde 3-phosphate. Reaction R08575 (BJK06_00020, BJK06_03630), as in step 7 of module M00004.
Step 10: From the product of step 8: Sedoheptulose 1,7-bisphosphate <=> Sedoheptulose 7-phosphate. Reaction R01845. No gene is listed for this step.
Step 11: Sedoheptulose 7-phosphate + D-Glyceraldehyde 3-phosphate <=> D-Ribose 5-phosphate + D-Xylulose 5-phosphate. Reaction R01641 (BJK06_00015), as in step 6 of module M00004.
Step 12: D-Ribose 5-phosphate <=> D-Ribulose 5-phosphate. Reaction R01056 (BJK06_01760, BJK06_02690, BJK06_12995), as in step 5 of module M00004.
Step 13: From the product of step 11: D-Xylulose 5-phosphate <=> D-Ribulose 5-phosphate. Reaction R01529 (BJK06_00280), as in step 4 of module M00004.
Step 14: D-Ribulose 5-phosphate <=> D-Ribulose 1,5-bisphosphate. Reaction R01523. No gene is listed for this step.

[Reductive citrate cycle (Arnon-Buchanan cycle) (module M00173, partly present)]
Step 1: Acetyl-CoA <=> Pyruvate. Reaction R01196 or R10866. No gene is listed for this step.
Step 2: Pyruvate <=> Phosphoenolpyruvate. Reaction R00199 or R00206. No gene is listed for this step.
Step 3: Phosphoenolpyruvate <=> Oxaloacetate. Orthophosphate + Oxaloacetate <=> H2O + Phosphoenolpyruvate + CO2 (R00345, EC 4.1.1.31). Catalysed by phosphoenolpyruvate carboxylase: BJK06_16365.
- Alternative to steps 2-3: Pyruvate <=> Oxaloacetate. ATP + Pyruvate + HCO3- <=> ADP + Orthophosphate + Oxaloacetate (R00344, EC 6.4.1.1). Catalysed by pyruvate carboxylase: BJK06_15475.
Step 4: Oxaloacetate <=> (S)-Malate. Reaction R00342. No gene is listed for this step.
Step 5: (S)-Malate <=> Fumarate. (S)-Malate <=> Fumarate + H2O (R01082, EC 4.2.1.2). Catalysed by fumarate hydratase, class II: aspA (BJK06_03730).
Step 6: Fumarate <=> Succinate. Quinone + Succinate <=> Hydroquinone + Fumarate (R02164, EC 1.3.5.1). Catalysed by succinate dehydrogenase flavoprotein subunit: BJK06_14300; succinate dehydrogenase iron-sulfur subunit: BJK06_14295; succinate dehydrogenase cytochrome b subunit: BJK06_14310; succinate dehydrogenase membrane anchor subunit: BJK06_14305.
Step 7: Succinate <=> Succinyl-CoA. ATP + Succinate + CoA <=> ADP + Orthophosphate + Succinyl-CoA (R00405, EC 6.2.1.5). Catalysed by succinyl-CoA synthetase alpha subunit: BJK06_09885; succinyl-CoA synthetase beta subunit: BJK06_09880.
Step 8: Succinyl-CoA <=> 2-Oxoglutarate. Reaction R01197. No gene is listed for this step.
Step 9: 2-Oxoglutarate <=> Isocitrate. Isocitrate + NADP+ <=> 2-Oxoglutarate + CO2 + NADPH + H+ (R00267, EC 1.1.1.42). Catalysed by isocitrate dehydrogenase: BJK06_08650.
Step 10: Isocitrate <=> cis-Aconitate. Isocitrate <=> cis-Aconitate + H2O (R01900, EC 4.2.1.3). Catalysed by aconitate hydratase A / 2-methylisocitrate dehydratase: BJK06_16565.
Step 11: cis-Aconitate <=> Citrate. Citrate <=> cis-Aconitate + H2O (R01325, EC 4.2.1.3). Catalysed by aconitate hydratase A / 2-methylisocitrate dehydratase: BJK06_16565.
Step 12: Citrate <=> (3S)-Citryl-CoA. Reaction R01322. No gene is listed for this step.
Step 13: (3S)-Citryl-CoA <=> Oxaloacetate + Acetyl-CoA. Reaction R00354. No gene is listed for this step.

[Semi-phosphorylative Entner-Doudoroff pathway, gluconate => glycerate-3P (module M00308, partly present)]
Step 1: D-Gluconic acid <=> 2-Dehydro-3-deoxy-D-gluconate. Reaction R01538. No gene is listed for this step.
Step 2: 2-Dehydro-3-deoxy-D-gluconate <=> 2-Dehydro-3-deoxy-6-phospho-D-gluconate. ATP + 2-Dehydro-3-deoxy-D-gluconate <=> ADP + 2-Dehydro-3-deoxy-6-phospho-D-gluconate (R01541, EC 2.7.1.45). Catalysed by 2-dehydro-3-deoxygluconokinase: BJK06_13310.
Step 3: 2-Dehydro-3-deoxy-6-phospho-D-gluconate <=> D-Glyceraldehyde 3-phosphate + Pyruvate (R05605, EC 4.1.2.14). Catalysed by 2-dehydro-3-deoxyphosphogluconate aldolase / (4S)-4-hydroxy-2-oxoglutarate aldolase: BJK06_13305.
Step 4: D-Glyceraldehyde 3-phosphate <=> 3-Phospho-D-glyceroyl phosphate. Reaction R01061 (BJK06_00065, BJK06_03080), as in step 3 of module M00165.
Step 5: 3-Phospho-D-glyceroyl phosphate <=> 3-Phospho-D-glycerate. Reaction R01512 (BJK06_00060), as in step 2 of module M00165.

[Further reactions]
- Acetyl-CoA <=> Malonyl-CoA. ATP + Acetyl-CoA + HCO3- <=> ADP + Orthophosphate + Malonyl-CoA (R00742, EC 6.4.1.2). Catalysed by acetyl-CoA/propionyl-CoA/long-chain acyl-CoA carboxylase, biotin carboxylase, biotin carboxyl carrier protein: BJK06_14385.
- Propenoyl-CoA <=> Propanoyl-CoA. Propanoyl-CoA + NADP+ <=> Propenoyl-CoA + NADPH + H+ (R00919, EC 1.3.1.-). Catalysed by acrylyl-CoA reductase (NADPH): BJK06_07410.
- Propanoyl-CoA <=> (S)-Methylmalonyl-CoA. ATP + Propanoyl-CoA + HCO3- <=> ADP + Orthophosphate + (S)-Methylmalonyl-CoA (R01859, EC 6.4.1.3). Catalysed by acetyl-CoA/propionyl-CoA/long-chain acyl-CoA carboxylase, biotin carboxylase, biotin carboxyl carrier protein: BJK06_14385; propionyl-CoA/long-chain acyl-CoA carboxylase carboxyl transferase subunit: BJK06_14420; acyl-CoA carboxylase epsilon subunit: BJK06_14415.
- Acetoacetyl-CoA <=> Acetyl-CoA. 2 Acetyl-CoA <=> CoA + Acetoacetyl-CoA (R00238, EC 2.3.1.16). Catalysed by acetyl-CoA acyltransferase: BJK06_16585.
- Catechol <=> 2-Hydroxymuconate semialdehyde. Catechol + Oxygen <=> 2-Hydroxymuconate semialdehyde (R00816, EC 1.13.11.2). Catalysed by catechol 2,3-dioxygenase: BJK06_05320.
- 4-Methylcatechol <=> 2-Hydroxy-5-methyl-cis,cis-muconic semialdehyde. 4-Methylcatechol + Oxygen <=> 2-Hydroxy-5-methyl-cis,cis-muconic semialdehyde (R05295, EC 1.13.11.2). Catalysed by catechol 2,3-dioxygenase: BJK06_05320.
- Oxaloacetate + Acetyl-CoA <=> Citrate. Citrate + CoA <=> Acetyl-CoA + H2O + Oxaloacetate (R00351, EC 2.3.3.1). Catalysed by citrate synthase: BJK06_03410.
- Isocitrate <=> Oxalosuccinate. Isocitrate + NADP+ <=> Oxalosuccinate + NADPH + H+ (R01899, EC 1.1.1.42). Catalysed by isocitrate dehydrogenase: BJK06_08650.
- Oxalosuccinate <=> 2-Oxoglutarate. Oxalosuccinate <=> 2-Oxoglutarate + CO2 (R00268, EC 1.1.1.42). Catalysed by isocitrate dehydrogenase: BJK06_08650.
- 2-Oxoglutarate <=> L-Glutamate. L-Glutamate + NADP+ + H2O <=> 2-Oxoglutarate + Ammonia + NADPH + H+ (R00248, EC 1.4.1.13). Catalysed by glutamate synthase (NADPH) large chain: BJK06_00220, BJK06_11820; glutamate synthase (NADPH) small chain: gltD (BJK06_00215).
- 5-Aminopentanoate <=> 5-Oxopentanoate. 5-Aminopentanoate + 2-Oxoglutarate <=> 5-Oxopentanoate + L-Glutamate (R02274, EC 2.6.1.48). Catalysed by 4-aminobutyrate aminotransferase / (S)-3-amino-2-methylpropionate transaminase / 5-aminovalerate transaminase: BJK06_07965.
- 5-Oxopentanoate <=> Glutarate. 5-Oxopentanoate + NAD+ + H2O <=> Glutarate + NADH + H+ (R02401, EC 1.2.1.20). Catalysed by succinate-semialdehyde dehydrogenase / glutarate-semialdehyde dehydrogenase: BJK06_07935, BJK06_07960.
- Glutaryl-CoA <=> Crotonoyl-CoA. Glutaryl-CoA + Electron-transferring flavoprotein <=> Crotonoyl-CoA + Reduced electron-transferring flavoprotein + CO2 (R02488, EC 1.3.8.6). Catalysed by glutaryl-CoA dehydrogenase: BJK06_15290.
- Glycine <=> L-Serine. 5,10-Methylenetetrahydrofolate + Glycine + H2O <=> Tetrahydrofolate + L-Serine (R00945, EC 2.1.2.1). Catalysed by glycine hydroxymethyltransferase: BJK06_10070.
- D-Glycerate <=> 2-Phospho-D-glycerate. D-Glycerate + ATP <=> 2-Phospho-D-glycerate + ADP (R08572, EC 2.7.1.165). Catalysed by glycerate 2-kinase: BJK06_06075.
- 2-Phospho-D-glycerate <=> Phosphoenolpyruvate. 2-Phospho-D-glycerate <=> Phosphoenolpyruvate + H2O (R00658, EC 4.2.1.11). Catalysed by enolase 1/2/3: BJK06_03835.
- trans-Cinnamate <=> cis-3-(3-Carboxyethenyl)-3,5-cyclohexadiene-1,2-diol. trans-Cinnamate + Oxygen + NADH + H+ <=> cis-3-(3-Carboxyethenyl)-3,5-cyclohexadiene-1,2-diol + NAD+ (R06783, EC 1.14.12.19). Catalysed by 3-phenylpropionate/trans-cinnamate dioxygenase ferredoxin reductase component: BJK06_06375; 3-phenylpropionate/trans-cinnamate dioxygenase ferredoxin component: BJK06_18040.
- (3S)-3-Hydroxyadipyl-CoA <=> 3-Oxoadipyl-CoA. (3S)-3-Hydroxyadipyl-CoA + NAD+ <=> 3-Oxoadipyl-CoA + NADH + H+ (R06941, EC 1.1.1.157). Catalysed by 3-hydroxybutyryl-CoA dehydrogenase: BJK06_07775.
- 3-Oxoadipyl-CoA <=> Succinyl-CoA. Succinyl-CoA + Acetyl-CoA <=> CoA + 3-Oxoadipyl-CoA (R00829, EC 2.3.1.16). Catalysed by acetyl-CoA acyltransferase: BJK06_16585.
- Acetate <=> Acetyl-CoA. ATP + Acetate + CoA <=> AMP + Diphosphate + Acetyl-CoA (R00235, EC 6.2.1.1). Catalysed by acetyl-CoA synthetase: BJK06_14120.
- 10-Formyltetrahydrofolate <=> 5,10-Methenyltetrahydrofolate. 5,10-Methenyltetrahydrofolate + H2O <=> 10-Formyltetrahydrofolate + H+ (R01655, EC 3.5.4.9). Catalysed by methylenetetrahydrofolate dehydrogenase (NADP+) / methenyltetrahydrofolate cyclohydrolase: BJK06_10075.
- 5,10-Methenyltetrahydrofolate <=> 5,10-Methylenetetrahydrofolate. 5,10-Methylenetetrahydrofolate + NADP+ <=> 5,10-Methenyltetrahydrofolate + NADPH (R01220, EC 1.5.1.5). Catalysed by methylenetetrahydrofolate dehydrogenase (NADP+) / methenyltetrahydrofolate cyclohydrolase: BJK06_10075.
- Maleamate <=> Maleic acid. Maleic acid + Ammonia <=> Maleamate + H2O (R03540, EC 3.5.1.107). Catalysed by maleamate amidohydrolase: BJK06_11545.
- L-Aspartate <=> 4-Phospho-L-aspartate. ATP + L-Aspartate <=> ADP + 4-Phospho-L-aspartate (R00480, EC 2.7.2.4). Catalysed by aspartate kinase: BJK06_14055.
- 4-Phospho-L-aspartate <=> L-Aspartate 4-semialdehyde. L-Aspartate 4-semialdehyde + Orthophosphate + NADP+ <=> 4-Phospho-L-aspartate + NADPH + H+ (R02291, EC 1.2.1.11). Catalysed by aspartate-semialdehyde dehydrogenase: BJK06_14060.
- Cyclohexane-1-carboxylate <=> Cyclohexane-1-carbonyl-CoA. Cyclohexane-1-carboxylate + CoA + ATP <=> Cyclohexane-1-carbonyl-CoA + AMP + Diphosphate (R05620, EC 6.2.1.-). Catalysed by cyclohexanecarboxylate-CoA ligase: BJK06_01405.
- Ascorbate <=> L-Ascorbate 6-phosphate. Protein N(pi)-phospho-L-histidine + Ascorbate <=> Protein histidine + L-Ascorbate 6-phosphate (R07671, EC 2.7.1.194). Catalysed by ascorbate PTS system EIIA or EIIAB component: BJK06_14360; ascorbate PTS system EIIB component: BJK06_14365.
- L-Ribulose 5-phosphate <=> D-Xylulose 5-phosphate (R05850, EC 5.1.3.4). Catalysed by L-ribulose-5-phosphate 4-epimerase: BJK06_12720.
- D-Galacturonate <=> D-Tagaturonate (R01983, EC 5.3.1.12). Catalysed by glucuronate isomerase: BJK06_03925.
- 3-Oxopropanoate <=> Acetyl-CoA. 3-Oxopropanoate + CoA + NAD+ <=> Acetyl-CoA + CO2 + NADH + H+ (R00705, EC 1.2.1.18, 1.2.1.27). Catalysed by malonate-semialdehyde dehydrogenase (acetylating) / methylmalonate-semialdehyde dehydrogenase: BJK06_03660.
- 3-Oxopropanoate <=> Acetyl-CoA. 3-Oxopropanoate + CoA + NADP+ <=> Acetyl-CoA + CO2 + NADPH + H+ (R00706, EC 1.2.1.18). Catalysed by malonate-semialdehyde dehydrogenase (acetylating) / methylmalonate-semialdehyde dehydrogenase: BJK06_03660.
- Sulfite <=> Hydrogen sulfide. Hydrogen sulfide + 3 NADP+ + 3 H2O <=> Sulfite + 3 NADPH + 3 H+ (R00858, EC 1.8.1.2). Catalysed by sulfite reductase (NADPH) flavoprotein alpha-component: BJK06_11815.
- (Z)-But-2-ene-1,2,3-tricarboxylate <=> (2S,3R)-3-Hydroxybutane-1,2,3-tricarboxylate. (2S,3R)-3-Hydroxybutane-1,2,3-tricarboxylate <=> (Z)-But-2-ene-1,2,3-tricarboxylate + H2O (R04425, EC 4.2.1.99). Catalysed by aconitate hydratase A / 2-methylisocitrate dehydratase: BJK06_16565.
- (S)-Malate <=> Oxaloacetate. (S)-Malate + Quinone <=> Oxaloacetate + Hydroquinone (R00361, EC 1.1.5.4). Catalysed by malate dehydrogenase (quinone): BJK06_14065.
- Acetaldehyde <=> Acetate. Acetaldehyde + NADP+ + H2O <=> Acetate + NADPH + H+ (R00711, EC 1.2.1.-). Catalysed by aldehyde dehydrogenase: BJK06_00195.
- Glycolate <=> Glyoxylate. Glycolate + Oxygen <=> Glyoxylate + Hydrogen peroxide (R00475, EC 1.1.3.15). Catalysed by glycolate dehydrogenase FAD-linked subunit: BJK06_13065.
- Glycolate <=> Glyoxylate. Glycolate + Acceptor <=> Glyoxylate + Reduced acceptor (R00476, EC 1.1.99.14). Catalysed by glycolate dehydrogenase FAD-linked subunit: BJK06_13065.
- Pyruvate <=> Phosphoenolpyruvate. ATP + Pyruvate <=> ADP + Phosphoenolpyruvate (R00200, EC 2.7.1.40). Catalysed by pyruvate kinase: BJK06_00210.
- Pyruvate <=> Acetyl-CoA. Pyruvate + CoA + NAD+ <=> Acetyl-CoA + CO2 + NADH + H+ (R00209, EC 1.2.1.104). Catalysed by pyruvate dehydrogenase E1 component: BJK06_16030; dihydrolipoyl dehydrogenase: BJK06_16480; pyruvate dehydrogenase E2 component (dihydrolipoyllysine-residue acetyltransferase): BJK06_16475.
- Succinate semialdehyde <=> Succinate. Succinate semialdehyde + NAD+ + H2O <=> Succinate + NADH + H+ (R00713, EC 1.2.1.16). Catalysed by succinate-semialdehyde dehydrogenase / glutarate-semialdehyde dehydrogenase: BJK06_07935, BJK06_07960.
- Succinate semialdehyde <=> Succinate. Succinate semialdehyde + NADP+ + H2O <=> Succinate + NADPH + H+ (R00714, EC 1.2.1.16, 1.2.1.79). Catalysed by succinate-semialdehyde dehydrogenase / glutarate-semialdehyde dehydrogenase: BJK06_07935, BJK06_07960.
- (S)-3-Hydroxybutanoyl-CoA <=> Acetoacetyl-CoA. (S)-3-Hydroxybutanoyl-CoA + NADP+ <=> Acetoacetyl-CoA + NADPH + H+ (R01976, EC 1.1.1.157). Catalysed by 3-hydroxybutyryl-CoA dehydrogenase: BJK06_07775.
- L-Glutamate <=> L-Glutamine. 2 L-Glutamate + NADP+ <=> L-Glutamine + 2-Oxoglutarate + NADPH + H+ (R00114, EC 1.4.1.13). Catalysed by glutamate synthase (NADPH) large chain: BJK06_00220, BJK06_11820; glutamate synthase (NADPH) small chain: gltD.
- 2-Oxoglutarate <=> Succinyl-CoA. 2-Oxoglutarate + CoA + NAD+ <=> Succinyl-CoA + CO2 + NADH + H+ (R08549, EC 1.2.1.105). Catalysed by dihydrolipoyl dehydrogenase: BJK06_16480; multifunctional 2-oxoglutarate metabolism enzyme: kgd (BJK06_01120).
- 4-Aminobutanoate <=> Succinate semialdehyde. 4-Aminobutanoate + 2-Oxoglutarate <=> Succinate semialdehyde + L-Glutamate (R01648, EC 2.6.1.19). Catalysed by 4-aminobutyrate aminotransferase / (S)-3-amino-2-methylpropionate transaminase / 5-aminovalerate transaminase: BJK06_07965.
- L-Glutamate <=> L-Glutamyl-tRNA(Glu). tRNA(Glu) + L-Glutamate + ATP <=> L-Glutamyl-tRNA(Glu) + Diphosphate + AMP (R05578, EC 6.1.1.17). Catalysed by glutamyl-tRNA synthetase: BJK06_01670.
- L-Glutamyl-tRNA(Glu) <=> (S)-4-Amino-5-oxopentanoate. L-Glutamyl-tRNA(Glu) + NADPH + H+ <=> (S)-4-Amino-5-oxopentanoate + tRNA(Glu) + NADP+ (R04109, EC 1.2.1.70). Catalysed by glutamyl-tRNA reductase: BJK06_07480.
- (S)-4-Amino-5-oxopentanoate <=> 5-Aminolevulinate. 5-Aminolevulinate <=> (S)-4-Amino-5-oxopentanoate (R02272, EC 5.4.3.8). Catalysed by glutamate-1-semialdehyde 2,1-aminomutase: BJK06_07425.
- 5-Aminolevulinate <=> Porphobilinogen. 2 5-Aminolevulinate <=> Porphobilinogen + 2 H2O (R00036, EC 4.2.1.24). Catalysed by porphobilinogen synthase: BJK06_07430.
- Porphobilinogen <=> Hydroxymethylbilane. 4 Porphobilinogen + H2O <=> Hydroxymethylbilane + 4 Ammonia (R00084, EC 2.5.1.61). Catalysed by hydroxymethylbilane synthase: BJK06_07440.
- 3-Phospho-D-glycerate <=> 3-Phosphonooxypyruvate. 3-Phospho-D-glycerate + NAD+ <=> 3-Phosphonooxypyruvate + NADH + H+ (R01513, EC 1.1.1.95). Catalysed by D-3-phosphoglycerate dehydrogenase / 2-oxoglutarate reductase: BJK06_14880.
